Prokaryote_Universal (emmamglass/reconstructor): ajugose biosynthesis II (galactinol-independent)
Organism: an organism or community that the file does not name
7 reactions.
The model file names no subsystems; reactions are grouped by the subsystem or pathway that their identifiers have in BiGG, VMH, KEGG or MetaCyc, so a group may be only a fragment of its pathway.

1. RXN-8285, EC 2.4.1.-
   2 Verbascose <=> Stachyose + Ajugose  (cytosol)

2. RXN-8286, EC 2.4.1.-
   2 Stachyose <=> Melitose + Verbascose  (cytosol)

3. RXN-8287, EC 2.4.1.-
   2 Melitose <=> Sucrose + Stachyose  (cytosol)

4. RXN-8286, EC 2.4.1.-
   2 Stachyose <=> Melitose + Verbascose  (cytosol)

5. RXN-8286, EC 2.4.1.-
   2 Stachyose <=> Melitose + Verbascose  (cytosol)

6. RXN-8286, EC 2.4.1.-
   2 Stachyose <=> Melitose + Verbascose  (cytosol)

7. RXN-8285, EC 2.4.1.-
   2 Verbascose <=> Stachyose + Ajugose  (cytosol)